One subsystem of Path2Models BMID000000141909, a genome-scale metabolic model of Psychromonas ingrahamii (strain 37): 21 reactions and 44 genes.
The model assigns no subsystems; reactions are grouped by the KEGG pathway of their KEGG reaction, so a group may be only a fragment of its pathway. Arrows are two-way because the pipeline did not curate directions.

1. D-fructose-1,6-bisphosphate D-glyceraldehyde-3-phosphate-lyase (glycerone-phosphate-forming), EC 4.1.2.13
   D-fructofuranose 1,6-bisphosphate(4-) <-> D-glyceraldehyde 3-phosphate + glycerone phosphate  (intracellular)
   Genes: Ping_0372 or Ping_2682 or MetaCyc_GJBJ_392_MONOMER or MetaCyc_GJBJ_2784_MONOMER
   KEGG R01068, R01070

2. D-glyceraldehyde-3-phosphate:NAD+ oxidoreductase (phosphorylating), EC 1.2.1.12, 1.2.1.13, 1.2.1.59
   H(+) + NADH(2-) + 3-phosphonato-D-glyceroyl phosphate(4-) <-> D-glyceraldehyde 3-phosphate + NAD(+) + phosphate  (intracellular)
   Genes: Ping_2004 or Ping_2367 or Ping_3636 or MetaCyc_GJBJ_2457_MONOMER or MetaCyc_GJBJ_1856_MONOMER or MetaCyc_GJBJ_2090_MONOMER or MetaCyc_GJBJ_3758_MONOMER
   KEGG R01061

3. D-glyceraldehyde-3-phosphate aldose-ketose-isomerase, EC 5.3.1.1
   glycerone phosphate <-> D-glyceraldehyde 3-phosphate  (intracellular)
   Genes: Ping_2199 or MetaCyc_GJBJ_2285_MONOMER
   KEGG R01015

4. Sedoheptulose-7-phosphate:D-glyceraldehyde-3-phosphate glycolaldehyde transferase, EC 2.2.1.1
   sedoheptulose 7-phosphate(2-) + D-glyceraldehyde 3-phosphate <-> D-xylulose 5-phosphate(2-) + D-ribose 5-phosphate  (intracellular)
   Genes: Ping_0339 or MetaCyc_GJBJ_359_MONOMER
   KEGG R01641

5. D-ribose-5-phosphate aldose-ketose-isomerase, EC 5.3.1.20, 5.3.1.6
   D-ribulose 5-phosphate(2-) <-> D-ribose 5-phosphate  (intracellular)
   Genes: Ping_0601 or Ping_3554 or MetaCyc_GJBJ_636_MONOMER
   KEGG R01056

6. D-Ribulose-5-phosphate 3-epimerase, EC 5.1.3.1
   D-xylulose 5-phosphate(2-) <-> D-ribulose 5-phosphate(2-)  (intracellular)
   Genes: Ping_0167 or MetaCyc_GJBJ_176_MONOMER
   KEGG R01529

7. ATP:D-ribulose-5-phosphate 1-phosphotransferase, EC 2.7.1.19
   H(+) + D-ribulose 1,5-bisphosphate(4-) + ADP <-> D-ribulose 5-phosphate(2-) + ATP  (intracellular)
   Genes: MetaCyc_GJBJ_2908_MONOMER
   KEGG R01523

8. D-Fructose 6-phosphate:D-glyceraldehyde-3-phosphate glycolaldehyde transferase, EC 2.2.1.1
   D-xylulose 5-phosphate(2-) + D-erythrose 4-phosphate(2-) <-> D-glyceraldehyde 3-phosphate + beta-D-fructofuranose 6-phosphate(2-)  (intracellular)
   Genes: Ping_0339 or MetaCyc_GJBJ_359_MONOMER
   KEGG R01067, R01830

9. D-glyceraldehyde-3-phosphate:NADP+ oxidoreductase (phosphorylating), EC 1.2.1.13, 1.2.1.59
   H(+) + 3-phosphonato-D-glyceroyl phosphate(4-) + NADPH <-> NADP(+) + D-glyceraldehyde 3-phosphate + phosphate  (intracellular)
   Genes: Ping_2004 or Ping_2367 or Ping_3636 or MetaCyc_GJBJ_2457_MONOMER
   KEGG R01063

10. (S)-Malate:NADP+ oxidoreductase(oxaloacetate-decarboxylating), EC 1.1.1.38, 1.1.1.39, 1.1.1.40, 4.1.1.3
   CO(2) + pyruvate + NADPH <-> NADP(+) + (S)-malate  (intracellular)
   Genes: Ping_1744 or MetaCyc_GJBJ_2202_MONOMER or MetaCyc_GJBJ_567_MONOMER or MetaCyc_GJBJ_1829_MONOMER
   KEGG R00216

11. (S)-malate:NAD+ oxidoreductase, EC 1.1.1.299, 1.1.1.37, 1.1.1.38
   H(+) + NADH(2-) + oxaloacetate <-> NAD(+) + (S)-malate  (intracellular)
   Genes: Ping_0297 or MetaCyc_GJBJ_316_MONOMER
   KEGG R00342

12. (S)-malate:NAD+ oxidoreductase (decarboxylating), EC 1.1.1.38, 1.1.1.39, 1.1.1.40, 4.1.1.3
   NAD(+) + (S)-malate <-> NADH(2-) + CO(2) + pyruvate  (intracellular)
   Genes: Ping_0537 or Ping_1744 or MetaCyc_GJBJ_2202_MONOMER
   KEGG R00214

13. ATP:oxaloacetate carboxy-lyase (transphosphorylating;phosphoenolpyruvate-forming), EC 4.1.1.49
   CO(2) + ADP + phosphoenolpyruvate <-> ATP + oxaloacetate  (intracellular)
   Genes: Ping_0093 or Ping_0226 or MetaCyc_GJBJ_102_MONOMER
   KEGG R00341

14. phosphate:oxaloacetate carboxy-lyase (adding phosphate;phosphoenolpyruvate-forming), EC 4.1.1.31
   H(+) + oxaloacetate + phosphate <-> CO(2) + H2O + phosphoenolpyruvate  (intracellular)
   Genes: Ping_0226 or Ping_0093
   KEGG R00345

15. ATP:pyruvate,phosphate phosphotransferase, EC 2.7.9.1
   pyruvate + ATP + phosphate <-> H(+) + diphosphate(3-) + AMP + phosphoenolpyruvate  (intracellular)
   Genes: Ping_2762 or MetaCyc_GJBJ_2864_MONOMER
   KEGG R00206

16. (S)-malate:NADP+ oxidoreductase, EC 1.1.1.299, 1.1.1.82
   H(+) + oxaloacetate + NADPH <-> NADP(+) + (S)-malate  (intracellular)
   Genes: Ping_0297 or MetaCyc_GJBJ_2202_MONOMER
   KEGG R00343

17. L-Aspartate:2-oxoglutarate aminotransferase, EC 2.6.1.1
   oxaloacetate + L-glutamate <-> 2-oxoglutarate + L-aspartate(1-)  (intracellular)
   Genes: Ping_1475 or MetaCyc_GJBJ_1551_MONOMER
   KEGG R00355

18. L-Alanine:2-oxoglutarate aminotransferase, EC 2.6.1.2
   pyruvate + L-glutamate <-> 2-oxoglutarate + L-alanine zwitterion  (intracellular)
   Genes: Ping_1475 or Ping_3605 or MetaCyc_GJBJ_1551_MONOMER
   KEGG R00258

19. D-Fructose-1,6-bisphosphate 1-phosphohydrolase, EC 3.1.3.11
   H2O + D-fructofuranose 1,6-bisphosphate(4-) <-> beta-D-fructofuranose 6-phosphate(2-) + phosphate  (intracellular)
   Genes: Ping_3555 or Ping_3617 or Ping_0591 or Ping_1316 or MetaCyc_GJBJ_3677_MONOMER or MetaCyc_GJBJ_3739_MONOMER
   KEGG R00762, R04780

20. Sedoheptulose 1,7-bisphosphate D-glyceraldehyde-3-phosphate-lyase, EC 4.1.2.-, 4.1.2.13
   D-erythrose 4-phosphate(2-) + glycerone phosphate <-> sedoheptulose 1,7-bisphosphate(4-)  (intracellular)
   Genes: Ping_0372 or Ping_2682
   KEGG R01829

21. ATP:3-phospho-D-glycerate 1-phosphotransferase, EC 2.7.2.3
   3-phosphonato-D-glyceroyl phosphate(4-) + ADP <-> 3-phospho-D-glycerate + ATP  (intracellular)
   Genes: Ping_0371 or MetaCyc_GJBJ_391_MONOMER
   KEGG R01512

Genes: Ping_0372, Ping_2682, MetaCyc_GJBJ_392_MONOMER, MetaCyc_GJBJ_2784_MONOMER, Ping_2004, Ping_2367, Ping_3636, MetaCyc_GJBJ_2457_MONOMER, MetaCyc_GJBJ_1856_MONOMER, MetaCyc_GJBJ_2090_MONOMER, MetaCyc_GJBJ_3758_MONOMER, Ping_2199, MetaCyc_GJBJ_2285_MONOMER, Ping_3555, Ping_3617, Ping_0591, Ping_1316, MetaCyc_GJBJ_3677_MONOMER, MetaCyc_GJBJ_3739_MONOMER, Ping_0371, MetaCyc_GJBJ_391_MONOMER, Ping_0093, Ping_0226, MetaCyc_GJBJ_102_MONOMER, Ping_0297, MetaCyc_GJBJ_316_MONOMER, Ping_0339, MetaCyc_GJBJ_359_MONOMER, Ping_0601, Ping_3554, MetaCyc_GJBJ_636_MONOMER, Ping_0167, MetaCyc_GJBJ_176_MONOMER, Ping_1475, Ping_3605, MetaCyc_GJBJ_1551_MONOMER, Ping_2762, MetaCyc_GJBJ_2864_MONOMER, Ping_0537, Ping_1744, MetaCyc_GJBJ_2202_MONOMER, MetaCyc_GJBJ_567_MONOMER, MetaCyc_GJBJ_1829_MONOMER, MetaCyc_GJBJ_2908_MONOMER

Subsystem: Carbon fixation in photosynthetic organisms